A KEGG organism pathway
Organism: Prochlorococcus marinus subsp. pastoris CCMP1986 (Prokaryotes > Bacteria > Cyanobacteriota > Prochlorococcus)
Genes are placed on KEGG's reference pathway by orthology. The organism may not use every step.

Reaction sequence 1
Step 1: Pantothenate => D-4'-Phosphopantothenate. ATP + Pantothenate <=> ADP + D-4'-Phosphopantothenate (R03018, EC 2.7.1.33). Catalysed by type III pantothenate kinase: PMM0080.
Step 2: D-4'-Phosphopantothenate => (R)-4'-Phosphopantothenoyl-L-cysteine. CTP + D-4'-Phosphopantothenate + L-Cysteine <=> CMP + Diphosphate + (R)-4'-Phosphopantothenoyl-L-cysteine (R04231, EC 6.3.2.5). Catalysed by phosphopantothenoylcysteine decarboxylase / phosphopantothenate---cysteine ligase: dfp_(coaBC) (PMM0229).
Step 3: (R)-4'-Phosphopantothenoyl-L-cysteine => Pantetheine 4'-phosphate. (R)-4'-Phosphopantothenoyl-L-cysteine <=> Pantetheine 4'-phosphate + CO2 (R03269, EC 4.1.1.36). Catalysed by phosphopantothenoylcysteine decarboxylase / phosphopantothenate---cysteine ligase: dfp_(coaBC).
Step 4: Pantetheine 4'-phosphate <=> Dephospho-CoA. ATP + Pantetheine 4'-phosphate <=> Diphosphate + Dephospho-CoA (R03035, EC 2.7.7.3). Catalysed by pantetheine-phosphate adenylyltransferase: coaD (PMM0884).
Step 5: Dephospho-CoA => CoA. ATP + Dephospho-CoA <=> ADP + CoA (R00130, EC 2.7.1.24). Catalysed by dephospho-CoA kinase: coaE (PMM0049).

Reaction sequence 2 (genes listed for only part of it)
Step 1: L-Valine <=> 3-Methyl-2-oxobutanoic acid. L-Valine + 2-Oxoglutarate <=> 3-Methyl-2-oxobutanoic acid + L-Glutamate (R01214, EC 2.6.1.42). Catalysed by branched-chain amino acid aminotransferase: ilvE (PMM0878).
Step 2: 3-Methyl-2-oxobutanoic acid => 2-Dehydropantoate. 5,10-Methylenetetrahydrofolate + 3-Methyl-2-oxobutanoic acid + H2O <=> Tetrahydrofolate + 2-Dehydropantoate (R01226, EC 2.1.2.11). Catalysed by 3-methyl-2-oxobutanoate hydroxymethyltransferase: panB (PMM1310).
Step 3: 2-Dehydropantoate <=> (R)-Pantoate. Reaction R02472. No gene is listed for this step.
Step 4: New starting compound: L-Aspartate => beta-Alanine. Reaction R00489. No gene is listed for this step.
Step 5: (R)-Pantoate + beta-Alanine => Pantothenate. ATP + (R)-Pantoate + beta-Alanine <=> AMP + Diphosphate + Pantothenate (R02473, EC 6.3.2.1). Catalysed by pantoate ligase / CMP/dCMP kinase: panC (PMM1590).

Further reactions
- 3-Aminopropanal => beta-Alanine. 3-Aminopropanal + NAD+ + H2O <=> beta-Alanine + NADH + H+ (R00904, EC 1.2.1.3). Catalysed by aldehyde dehydrogenase (NAD+): PMM0331.
- CoA + Apo-[acyl-carrier protein] => Acyl-carrier protein + Adenosine 3',5'-bisphosphate. CoA + Apo-[acyl-carrier protein] <=> Adenosine 3',5'-bisphosphate + Acyl-carrier protein (R01625, EC 2.7.8.-). Catalysed by 4'-phosphopantetheinyl transferase: PMM0078.
- Pyruvate => (S)-2-Acetolactate. (S)-2-Acetolactate + CO2 <=> 2 Pyruvate (R00226, EC 2.2.1.6). Catalysed by acetolactate synthase I/II/III large subunit: ilvH (PMM0526); acetolactate synthase I/III small subunit: ilvH (PMM1154).
- (S)-2-Acetolactate => (R)-2,3-Dihydroxy-3-methylbutanoate. (R)-2,3-Dihydroxy-3-methylbutanoate + NADP+ <=> (S)-2-Acetolactate + NADPH + H+ (R04439, EC 1.1.1.86). Catalysed by ketol-acid reductoisomerase: ilvC (PMM1315).
- (R)-2,3-Dihydroxy-3-methylbutanoate => 3-Methyl-2-oxobutanoic acid. (R)-2,3-Dihydroxy-3-methylbutanoate <=> 3-Methyl-2-oxobutanoic acid + H2O (R04441, EC 4.2.1.9). Catalysed by dihydroxy-acid dehydratase: ilvD (PMM0774).
- Pantetheine => Pantetheine 4'-phosphate. ATP + Pantetheine <=> ADP + Pantetheine 4'-phosphate (R02971, EC 2.7.1.33). Catalysed by type III pantothenate kinase: PMM0080.
- N-((R)-Pantothenoyl)-L-cysteine => (R)-4'-Phosphopantothenoyl-L-cysteine. ATP + N-((R)-Pantothenoyl)-L-cysteine <=> ADP + (R)-4'-Phosphopantothenoyl-L-cysteine (R04391, EC 2.7.1.33). Catalysed by type III pantothenate kinase: PMM0080.

Compounds on the reference map, across all species
CoA; Pyruvate; L-Aspartate; Adenosine 3',5'-bisphosphate; L-Cysteine; beta-Alanine; Uracil; 3-Methyl-2-oxobutanoic acid; L-Valine; Acyl-carrier protein; 5,6-Dihydrouracil; (R)-Pantoate; Spermine; Pantetheine; Pantothenate; Dephospho-CoA; 2-Dehydropantoate; (R)-4-Dehydropantoate; (R)-3,3-Dimethylmalate; Pantetheine 4'-phosphate; 3-Ureidopropionate; D-4'-Phosphopantothenate; Apo-[acyl-carrier protein]; N-((R)-Pantothenoyl)-L-cysteine; (R)-2,3-Dihydroxy-3-methylbutanoate; (R)-4'-Phosphopantothenoyl-L-cysteine; 3-Aminopropanal; Pantothenol; (S)-2-Acetolactate; (R)-4-Phosphopantoate

The pathway described above: Pantothenate and CoA biosynthesis - Prochlorococcus marinus subsp. pastoris CCMP1986
KEGG pathway pmm00770
Class: Metabolism > Metabolism of cofactors and vitamins

Modules complete in this genome
- Valine/isoleucine biosynthesis, pyruvate => valine / 2-oxobutanoate => isoleucine (M00019)
- Coenzyme A biosynthesis, pantothenate => CoA (M00120)

Related pathways
- Glycolysis / Gluconeogenesis; Pyrimidine metabolism; Alanine, aspartate and glutamate metabolism; Cysteine and methionine metabolism; Arginine and proline metabolism; beta-Alanine metabolism; Propanoate metabolism
